One subsystem of iCN718 strain model 470.3354, a genome-scale metabolic model of Acinetobacter baumannii strain 470.3354: 7 reactions and 8 genes.

1. Selenocystathionine L-homocysteine-lyase (deaminating), cytosol, EC 4.4.1.8
   H2O + Selenocystathionine → H+ + Ammonium + Pyruvate + Selenohomocysteine  (cytosol)
   Genes: ABAYE0405

2. Se-Adenosylselenohomocysteine hydrolase, EC 3.3.1.1
   H2O + Se-Adenosylselenohomocysteine ⇌ Adenosine + H+ + Selenohomocysteine  (cytosol)
   Genes: ABAYE1142

3. Se-Adenosylselenohomocysteine hydrolase, EC 3.3.1.1
   H2O + Se-Adenosylselenohomocysteine → Adenosine + Selenohomocysteine  (cytosol)

4. Selenomethionine adenosyltransferase, EC 2.5.1.6
   ATP C10H12N5O13P3 + H2O + Selenomethionine → Phosphate + Diphosphate + Se-Adenosylselenomethionine  (cytosol)
   Genes: ABAYE2118

5. Selenate adenylyltransferase, EC 2.7.7.4
   ATP C10H12N5O13P3 + H+ + Selenate ⇌ Adenylylselenate + Diphosphate  (cytosol)
   Genes: ABAYE2790 and ABAYE2791

6. O3-Acetyl-L-serine acetate-lyase (adding hydrogen sulfide), cytosol, EC 2.5.1.47
   O-Acetyl-L-serine + Selenide → Acetate + 2 H+ + Selenocysteine  (cytosol)
   Genes: ABAYE3184 or ABAYE3696

7. Selenocysteine lyase (nadph)
   Nicotinamide adenine dinucleotide phosphate - reduced + Selenocysteine ⇌ L-Alanine + Nicotinamide adenine dinucleotide phosphate + Selenide  (cytosol)
   Genes: ABAYE2250

Subsystem: Selenoamino acid metabolism